AGORA2 Staphylococcus aureus subsp aureus NCTC 8325: Tetrahydrobiopterin metabolism
Organism: Staphylococcus aureus subsp aureus NCTC 8325
3 reactions and 2 genes.

1. 6, 7-Dihydropteridine Reductase (DHPR), EC 1.5.1.34
   6,7-dihydrobiopterin + H+ + NADH -> NAD+ + 5,6,7,8-tetrahydrobiopterin  (cytosol)
   Genes: SAOUHSC_02829
   MetaNetX MNXR97436

2. GTP Cyclohydrolase I (GTPCI), EC 3.5.4.16
   GTP + H2O -> 7,8-dihydroneopterin 3-triphosphate(4-) + Formate + H+  (cytosol)
   Genes: 93061.5.494_2.peg
   Rhea 17476; KEGG R00424; MetaNetX MNXR100453

3. NADPH:6, 7-Dihydropteridine Oxidoreductase Ec:1.5.1.34 (r0398)
   6,7-dihydrobiopterin + H+ + NADPH -> NADP+ + 5,6,7,8-tetrahydrobiopterin  (cytosol)
   Genes: SAOUHSC_02829
   MetaNetX MNXR105334

Genes: SAOUHSC_02829, 93061.5.494_2.peg